# Metabolic pathways - Mycobacterium sp. djl-10 (part 2 of 4)
KEGG pathway myj01100
Organism: Mycobacterium sp. djl-10 (Prokaryotes > Bacteria > Actinomycetota > Mycobacterium)
Genes are placed on KEGG's reference pathway by orthology. The organism may not use every step.
Only part of this genome's gene assignments is listed here.

[Phosphate acetyltransferase-acetate kinase pathway, acetyl-CoA => acetate (module M00579, complete in this genome)]
2. Acetyl phosphate <=> Acetate. ATP + Acetate <=> ADP + Acetyl phosphate (R00315, EC 2.7.2.1). Catalysed by acetate kinase: BCA37_25925.

[Lipoic acid biosynthesis, plants and bacteria, octanoyl-ACP => dihydrolipoyl-E2/H (module M00881, complete in this genome)]
1. Octanoyl-[acp] <=> [Lipoyl-carrier protein E2]-N6-octanoyl-L-lysine. Reaction R12427.
2. [Lipoyl-carrier protein E2]-N6-octanoyl-L-lysine <=> Enzyme N6-(dihydrolipoyl)lysine. [Lipoyl-carrier protein E2]-N6-octanoyl-L-lysine + [Fe-S] cluster scaffold protein carrying a [4Fe-4S]2+ cluster + 2 S-Adenosyl-L-methionine + 2 Reduced [2Fe-2S] ferredoxin + 8 H+ <=> Enzyme N6-(dihydrolipoyl)lysine + [Fe-S] cluster scaffold protein + 2 Hydrogen sulfide + 4 Fe2+ + 2 L-Methionine + 2 5'-Deoxyadenosine + 2 Oxidized [2Fe-2S] ferredoxin (R12423, EC 2.8.1.8). Catalysed by lipoyl synthase: BCA37_19670.
3. From the substrate of step 1: Octanoyl-[acp] <=> [Glycine cleavage system H]-N6-octanoyl-L-lysine. Reaction R12428.
4. [Glycine cleavage system H]-N6-octanoyl-L-lysine <=> Dihydrolipoylprotein. [Glycine cleavage system H]-N6-octanoyl-L-lysine + [Fe-S] cluster scaffold protein carrying a [4Fe-4S]2+ cluster + 2 S-Adenosyl-L-methionine + 2 Reduced [2Fe-2S] ferredoxin + 8 H+ <=> Dihydrolipoylprotein + [Fe-S] cluster scaffold protein + 2 Hydrogen sulfide + 4 Fe2+ + 2 L-Methionine + 2 5'-Deoxyadenosine + 2 Oxidized [2Fe-2S] ferredoxin (R12424, EC 2.8.1.8). Catalysed by lipoyl synthase: BCA37_19670.

[Reductive citrate cycle (Arnon-Buchanan cycle) (module M00173, partly present)]
1. Acetyl-CoA <=> Pyruvate. Reaction R01196 (BCA37_21930, BCA37_21925), as in the alternative to steps 1-3 of module M00307.
2. Pyruvate <=> Phosphoenolpyruvate. ATP + Pyruvate + H2O <=> AMP + Phosphoenolpyruvate + Orthophosphate (R00199, EC 2.7.9.2). Catalysed by pyruvate, water dikinase: BCA37_17020.
3. Phosphoenolpyruvate <=> Oxaloacetate. Orthophosphate + Oxaloacetate <=> H2O + Phosphoenolpyruvate + CO2 (R00345, EC 4.1.1.31). Catalysed by phosphoenolpyruvate carboxylase: BCA37_14275.
- Alternative to steps 2-3: Pyruvate <=> Oxaloacetate. ATP + Pyruvate + HCO3- <=> ADP + Orthophosphate + Oxaloacetate (R00344, EC 6.4.1.1). Catalysed by pyruvate carboxylase: BCA37_12105.
4. Oxaloacetate <=> (S)-Malate. Reaction R00342 (BCA37_09235), as in step 7 of module M00011.
5. (S)-Malate <=> Fumarate. Reaction R01082 (aspA), as in step 6 of module M00011.
6. Fumarate <=> Succinate. Reaction R02164 (BCA37_08915, BCA37_27275, BCA37_08910, BCA37_27280, BCA37_08925, BCA37_08920), as in step 5 of module M00011.
7. Succinate <=> Succinyl-CoA. Reaction R00405 (BCA37_05480, BCA37_05475), as in step 4 of module M00011.
8. Succinyl-CoA <=> 2-Oxoglutarate. Reaction R01197 (BCA37_21930, BCA37_21925), as in the alternative to steps 1-2 of module M00011.
9. 2-Oxoglutarate <=> Isocitrate. Reaction R00267 (BCA37_16715), as in step 3 of module M00010.
10. Isocitrate <=> cis-Aconitate. Reaction R01900 (acnA), as in step 2 of module M00010.
11. cis-Aconitate <=> Citrate. Reaction R01325 (acnA), as in step 2 of module M00010.
12. Citrate <=> (3S)-Citryl-CoA. Reaction R01322.
13. (3S)-Citryl-CoA <=> Oxaloacetate + Acetyl-CoA. Reaction R00354.

[Leucine degradation, leucine => acetoacetate + acetyl-CoA (module M00036, partly present)]
1. L-Leucine <=> 4-Methyl-2-oxopentanoate. L-Leucine + 2-Oxoglutarate <=> 4-Methyl-2-oxopentanoate + L-Glutamate (R01090, EC 2.6.1.42). Catalysed by branched-chain amino acid aminotransferase: BCA37_19625.
2. 4-Methyl-2-oxopentanoate + Enzyme N6-(lipoyl)lysine => [Dihydrolipoyllysine-residue (2-methylpropanoyl)transferase] S-(3-methylbutanoyl)dihydrolipoyllysine. 4-Methyl-2-oxopentanoate + Thiamin diphosphate <=> 3-Methyl-1-hydroxybutyl-ThPP + CO2 (R07601, EC 1.2.4.4). Catalysed by 2-oxoisovalerate dehydrogenase E1 component: BCA37_04225. Then: 3-Methyl-1-hydroxybutyl-ThPP + Enzyme N6-(lipoyl)lysine <=> [Dihydrolipoyllysine-residue (2-methylpropanoyl)transferase] S-(3-methylbutanoyl)dihydrolipoyllysine + Thiamin diphosphate (R07602, EC 1.2.4.4). Catalysed by 2-oxoisovalerate dehydrogenase E1 component: BCA37_04225.
3. [Dihydrolipoyllysine-residue (2-methylpropanoyl)transferase] S-(3-methylbutanoyl)dihydrolipoyllysine <=> 3-Methylbutanoyl-CoA + Enzyme N6-(dihydrolipoyl)lysine. Reaction R04097.
4. Enzyme N6-(dihydrolipoyl)lysine <=> Enzyme N6-(lipoyl)lysine. Reaction R07618 (BCA37_06275), as in step 3 of module M00011.
5. From the product of step 3: 3-Methylbutanoyl-CoA <=> 3-Methylcrotonyl-CoA. 3-Methylbutanoyl-CoA + FAD <=> 3-Methylcrotonyl-CoA + FADH2 (R04095, EC 1.3.8.7). Catalysed by acyl-CoA dehydrogenase: BCA37_10410, BCA37_17575, BCA37_22585, BCA37_27415.
6. 3-Methylcrotonyl-CoA <=> 3-Methylglutaconyl-CoA. ATP + 3-Methylcrotonyl-CoA + HCO3- <=> ADP + Orthophosphate + 3-Methylglutaconyl-CoA (R04138, EC 6.4.1.4). Catalysed by 3-methylcrotonyl-CoA carboxylase alpha subunit: BCA37_22385; 3-methylcrotonyl-CoA carboxylase beta subunit: BCA37_22390.
7. 3-Methylglutaconyl-CoA <=> (S)-3-Hydroxy-3-methylglutaryl-CoA. (S)-3-Hydroxy-3-methylglutaryl-CoA <=> 3-Methylglutaconyl-CoA + H2O (R02085, EC 4.2.1.18). Catalysed by methylglutaconyl-CoA hydratase: BCA37_08285.
8. (S)-3-Hydroxy-3-methylglutaryl-CoA <=> Acetoacetate. (S)-3-Hydroxy-3-methylglutaryl-CoA <=> Acetyl-CoA + Acetoacetate (R01360, EC 4.1.3.4). Catalysed by hydroxymethylglutaryl-CoA lyase: BCA37_10385.

[Methylcitrate cycle (module M00982, partly present)]
1. Oxaloacetate + Propanoyl-CoA <=> 2-Methylcitrate. Reaction R00931.
2. 2-Methylcitrate <=> 2-Methyl-trans-aconitate. Reaction R11263.
3. 2-Methyl-trans-aconitate <=> (Z)-But-2-ene-1,2,3-tricarboxylate. Reaction R11264.
- Alternative to steps 2-3: 2-Methylcitrate <=> (Z)-But-2-ene-1,2,3-tricarboxylate. 2-Methylcitrate <=> (Z)-But-2-ene-1,2,3-tricarboxylate + H2O (R04424, EC 4.2.1.79). Catalysed by 2-methylcitrate dehydratase: BCA37_20665, BCA37_21090.
4. (Z)-But-2-ene-1,2,3-tricarboxylate <=> (2S,3R)-3-Hydroxybutane-1,2,3-tricarboxylate. (2S,3R)-3-Hydroxybutane-1,2,3-tricarboxylate <=> (Z)-But-2-ene-1,2,3-tricarboxylate + H2O (R04425, EC 4.2.1.99). Catalysed by aconitate hydratase A / 2-methylisocitrate dehydratase: acnA.
5. (2S,3R)-3-Hydroxybutane-1,2,3-tricarboxylate <=> Succinate. (2S,3R)-3-Hydroxybutane-1,2,3-tricarboxylate <=> Pyruvate + Succinate (R00409, EC 4.1.3.30). Catalysed by isocitrate/methylisocitrate lyase: BCA37_06320, BCA37_15495.
6. Succinate <=> Fumarate. Reaction R02164 (BCA37_08915, BCA37_27275, BCA37_08910, BCA37_27280, BCA37_08925, BCA37_08920), as in step 5 of module M00011.
7. Fumarate <=> (S)-Malate. Reaction R01082 (aspA), as in step 6 of module M00011.
8. (S)-Malate <=> Oxaloacetate. Reaction R00342 (BCA37_09235), as in step 7 of module M00011.

[Pentose phosphate pathway (Pentose phosphate cycle) (module M00004, partly present)]
1. beta-D-Glucose 6-phosphate <=> D-Glucono-1,5-lactone 6-phosphate. beta-D-Glucose 6-phosphate + NADP+ <=> D-Glucono-1,5-lactone 6-phosphate + NADPH + H+ (R02736, EC 1.1.1.363, 1.1.1.49). Catalysed by glucose-6-phosphate 1-dehydrogenase: BCA37_28485. Alternatively: beta-D-Glucose 6-phosphate + NAD+ <=> D-Glucono-1,5-lactone 6-phosphate + NADH + H+ (R10907, EC 1.1.1.363). Catalysed by glucose-6-phosphate 1-dehydrogenase: BCA37_28485.
2. D-Glucono-1,5-lactone 6-phosphate <=> 6-Phospho-D-gluconate. D-Glucono-1,5-lactone 6-phosphate + H2O <=> 6-Phospho-D-gluconate (R02035, EC 3.1.1.31). Catalysed by 6-phosphogluconolactonase: BCA37_14310.
3. 6-Phospho-D-gluconate <=> D-Ribulose 5-phosphate. Reaction R01528 or R10221.
4. D-Ribulose 5-phosphate <=> D-Xylulose 5-phosphate (R01529, EC 5.1.3.1). Catalysed by ribulose-phosphate 3-epimerase: BCA37_03960, BCA37_14135.
5. From the product of step 3: D-Ribulose 5-phosphate <=> D-Ribose 5-phosphate. D-Ribose 5-phosphate <=> D-Ribulose 5-phosphate (R01056, EC 5.3.1.6). Catalysed by ribose 5-phosphate isomerase B: BCA37_22130.
6. D-Ribose 5-phosphate + D-Xylulose 5-phosphate <=> Sedoheptulose 7-phosphate + D-Glyceraldehyde 3-phosphate. Reaction R01641.
7. Sedoheptulose 7-phosphate + D-Glyceraldehyde 3-phosphate <=> D-Erythrose 4-phosphate + D-Fructose 6-phosphate. Reaction R08575.
8. D-Erythrose 4-phosphate + D-Xylulose 5-phosphate <=> D-Fructose 6-phosphate + D-Glyceraldehyde 3-phosphate. Reaction R01067.
9. D-Fructose 6-phosphate <=> alpha-D-Glucose 6-phosphate. Reaction R13199.
10. alpha-D-Glucose 6-phosphate <=> beta-D-Glucose 6-phosphate. Reaction R02739.

[C1-unit interconversion, prokaryotes (module M00140, partly present)]
1. Tetrahydrofolate <=> 5,10-Methylenetetrahydrofolate. 5,10-Methylenetetrahydrofolate + Glycine + H2O <=> Tetrahydrofolate + L-Serine (R00945, EC 2.1.2.1). Catalysed by glycine hydroxymethyltransferase: BCA37_24905.
2. 5,10-Methylenetetrahydrofolate <=> 5,10-Methenyltetrahydrofolate. 5,10-Methylenetetrahydrofolate + NADP+ <=> 5,10-Methenyltetrahydrofolate + NADPH (R01220, EC 1.5.1.5). Catalysed by methylenetetrahydrofolate dehydrogenase (NADP+) / methenyltetrahydrofolate cyclohydrolase: BCA37_08690.
3. 5,10-Methenyltetrahydrofolate <=> 10-Formyltetrahydrofolate. 5,10-Methenyltetrahydrofolate + H2O <=> 10-Formyltetrahydrofolate + H+ (R01655, EC 3.5.4.9). Catalysed by methylenetetrahydrofolate dehydrogenase (NADP+) / methenyltetrahydrofolate cyclohydrolase: BCA37_08690.
4. 10-Formyltetrahydrofolate <=> Tetrahydrofolate. Reaction R00943.

[Trehalose biosynthesis, D-glucose-1P => trehalose (module M00565, partly present)]
1. D-Glucose 1-phosphate <=> ADP-glucose. ATP + D-Glucose 1-phosphate <=> Diphosphate + ADP-glucose (R00948, EC 2.7.7.27). Catalysed by glucose-1-phosphate adenylyltransferase: BCA37_24040.
2. ADP-glucose <=> Amylose. Reaction R02421.
3. Amylose <=> Starch (R02110, EC 2.4.1.18). Catalysed by 1,4-alpha-glucan branching enzyme: BCA37_23000.
4. Starch <=> Maltodextrin. Reaction R11261.
5. Maltodextrin <=> 1-alpha-D-[(1->4)-alpha-D-Glucosyl](n-1)-alpha-D-glucopyranoside. Reaction R01824.
6. 1-alpha-D-[(1->4)-alpha-D-Glucosyl](n-1)-alpha-D-glucopyranoside <=> alpha,alpha-Trehalose. 1-alpha-D-[(1->4)-alpha-D-Glucosyl](n-1)-alpha-D-glucopyranoside + H2O <=> alpha,alpha-Trehalose + Maltodextrin (R11256, EC 3.2.1.141). Catalysed by maltooligosyltrehalose trehalohydrolase: BCA37_14700.

[Ergothioneine biosynthesis, bacteria, histidine => ergothioneine (module M01062, partly present)]
1. L-Glutamate + L-Cysteine <=> gamma-L-Glutamyl-L-cysteine. ATP + L-Glutamate + L-Cysteine <=> ADP + Orthophosphate + gamma-L-Glutamyl-L-cysteine (R00894, EC 6.3.2.2). Catalysed by glutamate---cysteine ligase: BCA37_01615.
2. New starting compound: L-Histidine <=> Hercynine. L-Histidine + 3 S-Adenosyl-L-methionine + H+ <=> Hercynine + 3 S-Adenosyl-L-homocysteine (R01169, EC 2.1.1.44). Catalysed by L-histidine Nalpha-methyltransferase: BCA37_01630.
3. gamma-L-Glutamyl-L-cysteine + Hercynine <=> gamma-L-Glutamyl-S-(hercyn-2-yl)-L-cysteine S-oxide. Reaction R11013.
4. gamma-L-Glutamyl-S-(hercyn-2-yl)-L-cysteine S-oxide <=> S-(Hercyn-2-yl)-L-cysteine S-oxide. Reaction R11021.
5. S-(Hercyn-2-yl)-L-cysteine S-oxide <=> Ergothioneine. S-(Hercyn-2-yl)-L-cysteine S-oxide + Reduced acceptor <=> Ergothioneine + Pyruvate + Ammonia + Acceptor (R11023, EC 4.4.1.36). Catalysed by hercynylcysteine S-oxide lyase: BCA37_01635.

[GABA (gamma-Aminobutyrate) shunt (module M00027, partly present)]
1. L-Glutamate <=> 4-Aminobutanoate. L-Glutamate <=> 4-Aminobutanoate + CO2 (R00261, EC 4.1.1.15). Catalysed by glutamate decarboxylase: BCA37_08350.
2. 4-Aminobutanoate <=> Succinate semialdehyde. 4-Aminobutanoate + 2-Oxoglutarate <=> Succinate semialdehyde + L-Glutamate (R01648, EC 2.6.1.19). Catalysed by 4-aminobutyrate aminotransferase / (S)-3-amino-2-methylpropionate transaminase / 5-aminovalerate transaminase: BCA37_13625.
3. Succinate semialdehyde <=> Succinate. Reaction R00713 or R00714.

[Guanine ribonucleotide biosynthesis, IMP => GDP,GTP (module M00050, partly present)]
1. IMP <=> Xanthosine 5'-phosphate. IMP + NAD+ + H2O <=> Xanthosine 5'-phosphate + NADH + H+ (R01130, EC 1.1.1.205). Catalysed by IMP dehydrogenase: BCA37_08460.
2. Xanthosine 5'-phosphate <=> GMP. Reaction R01230 or R01231.
3. GMP <=> GDP. ATP + GMP <=> ADP + GDP (R00332, EC 2.7.4.8). Catalysed by guanylate kinase: BCA37_14025.
4. GDP <=> GTP. Reaction R00330.

[Polyamine biosynthesis, arginine => agmatine => putrescine => spermidine (module M00133, partly present)]
1. L-Arginine <=> Agmatine. L-Arginine <=> Agmatine + CO2 (R00566, EC 4.1.1.19). Catalysed by arginine decarboxylase: BCA37_13385.
2. Agmatine <=> Putrescine. Agmatine + H2O <=> Putrescine + Urea (R01157, EC 3.5.3.11). Catalysed by agmatinase: BCA37_15020.
3. New starting compound: S-Adenosyl-L-methionine <=> S-Adenosylmethioninamine. Reaction R00178.
4. S-Adenosylmethioninamine + Putrescine <=> Spermidine. Reaction R01920.

[GABA biosynthesis, eukaryotes, putrescine => GABA (module M00135, partly present)]
1. Putrescine <=> N-Acetylputrescine. Reaction R01156.
2. N-Acetylputrescine <=> N4-Acetylaminobutanal. N-Acetylputrescine + H2O + Oxygen <=> N4-Acetylaminobutanal + Ammonia + Hydrogen peroxide (R04025, EC 1.4.3.4). Catalysed by monoamine oxidase: BCA37_01240, BCA37_03035, BCA37_10245, BCA37_21575.
3. N4-Acetylaminobutanal <=> 4-Acetamidobutanoate. N4-Acetylaminobutanal + NAD+ + H2O <=> 4-Acetamidobutanoate + NADH + H+ (R05050, EC 1.2.1.3). Catalysed by aldehyde dehydrogenase (NAD+): BCA37_03440, BCA37_04795, BCA37_27390, BCA37_27900.
4. 4-Acetamidobutanoate <=> 4-Aminobutanoate. Reaction R01987.

[Further reactions]
- 3-Hydroxypropionyl-CoA <=> Propenoyl-CoA. 3-Hydroxypropionyl-CoA <=> Propenoyl-CoA + H2O (R03045, EC 4.2.1.116, 4.2.1.17). Catalysed by enoyl-CoA hydratase: BCA37_11535, BCA37_14425, BCA37_22360, BCA37_25020; 3-hydroxyacyl-CoA dehydrogenase / enoyl-CoA hydratase / 3-hydroxybutyryl-CoA epimerase: BCA37_04345; 3-hydroxypropionyl-coenzyme A dehydratase: BCA37_31005.
- Propenoyl-CoA <=> Propanoyl-CoA. Propanoyl-CoA + NADP+ <=> Propenoyl-CoA + NADPH + H+ (R00919, EC 1.3.1.-). Catalysed by acrylyl-CoA reductase (NADPH): BCA37_10405.
- 2-Methylfumaryl-CoA <=> 3-Methylfumaryl-CoA (R09283, EC 5.4.1.3). Catalysed by 2-methylfumaryl-CoA isomerase: BCA37_28255.
- 3-Methylfumaryl-CoA <=> (3S)-Citramalyl-CoA. 3-Methylfumaryl-CoA + H2O <=> (3S)-Citramalyl-CoA (R09282, EC 4.2.1.153). Catalysed by 3-methylfumaryl-CoA hydratase: BCA37_28145.
- Long-chain (3R)-3-hydroxyacyl-[acyl-carrier protein] => Long-chain trans-2-enoyl-[acyl-carrier protein]. Long-chain (3R)-3-hydroxyacyl-[acyl-carrier protein] <=> Long-chain trans-2-enoyl-[acyl-carrier protein] + H2O (R13260, EC 4.2.1.-). Catalysed by meromycolic acid (3R)-3-hydroxyacyl-[acyl-carrier protein] dehydratase HadB: BCA37_07210.
- Very-long-chain (3R)-3-hydroxyacyl-[acyl-carrier protein] => Very-long-chain trans-2-enoyl-[acyl-carrier protein]. Very-long-chain (3R)-3-hydroxyacyl-[acyl-carrier protein] <=> Very-long-chain trans-2-enoyl-[acyl-carrier protein] + H2O (R13264, EC 4.2.1.-). Catalysed by meromycolic acid (3R)-3-hydroxyacyl-[acyl-carrier protein] dehydratase HadB: BCA37_07210.
- Ultra-long-chain mono-unsaturated (3R)-3-hydroxyacyl-[acyl-carrier protein] <=> Ultra-long-chain mono-unsaturated trans-2-enoyl-[acyl-carrier protein]. Ultra-long-chain mono-unsaturated (3R)-3-hydroxyacyl-[acyl-carrier protein] <=> Ultra-long-chain mono-unsaturated trans-2-enoyl-[acyl-carrier protein] + H2O (R13268, EC 4.2.1.-). Catalysed by meromycolic acid (3R)-3-hydroxyacyl-[acyl-carrier protein] dehydratase HadB: BCA37_07210.
- Ultra-long-chain di-unsaturated acyl-[acyl-carrier protein] + Malonyl-[acyl-carrier protein] <=> Ultra-long-chain di-unsaturated 3-oxo-fatty acyl-[acyl-carrier protein]. Ultra-long-chain di-unsaturated acyl-[acyl-carrier protein] + Malonyl-[acyl-carrier protein] <=> Ultra-long-chain di-unsaturated 3-oxo-fatty acyl-[acyl-carrier protein] + CO2 + Acyl-carrier protein (R13270, EC 2.3.1.294). Catalysed by meromycolic acid 3-oxoacyl-[acyl-carrier protein] synthase II: BCA37_20100.
- Ultra-long-chain di-unsaturated (3R)-3-hydroxyacyl-[acyl-carrier protein] <=> Ultra-long-chain di-unsaturated trans-2-enoyl-[acyl-carrier protein]. Ultra-long-chain di-unsaturated (3R)-3-hydroxyacyl-[acyl-carrier protein] <=> Ultra-long-chain di-unsaturated trans-2-enoyl-[acyl-carrier protein] + H2O (R13272, EC 4.2.1.-). Catalysed by meromycolic acid (3R)-3-hydroxyacyl-[acyl-carrier protein] dehydratase HadB: BCA37_07210; meromycolic acid (3R)-3-hydroxyacyl-[acyl-carrier protein] dehydratase HadC: BCA37_07215.
- Succinate semialdehyde <=> 4-Hydroxybutanoic acid. 4-Hydroxybutanoic acid + NADP+ <=> Succinate semialdehyde + H+ + NADPH (R09281, EC 1.1.1.-). Catalysed by succinate semialdehyde reductase (NADPH): BCA37_22225.
- 4-Hydroxy-2-oxopentanoate <=> Pyruvate + Acetaldehyde. Acetaldehyde + Pyruvate <=> 4-Hydroxy-2-oxopentanoate (R00750, EC 4.1.3.39). Catalysed by 4-hydroxy 2-oxovalerate aldolase: BCA37_26040.
- OPC8-CoA <=> trans-2-Enoyl-OPC8-CoA. OPC8-CoA + FAD <=> trans-2-Enoyl-OPC8-CoA + FADH2 (R07888, EC 1.3.3.6). Catalysed by acyl-CoA oxidase: BCA37_21235.
- 3-Oxo-OPC8-CoA <=> OPC6-CoA. OPC6-CoA + Acetyl-CoA <=> CoA + 3-Oxo-OPC8-CoA (R07891, EC 2.3.1.16). Catalysed by acetyl-CoA acyltransferase: BCA37_02875, BCA37_13805.
- OPC6-CoA <=> trans-2-Enoyl-OPC6-CoA. OPC6-CoA + FAD <=> trans-2-Enoyl-OPC6-CoA + FADH2 (R07892, EC 1.3.3.6). Catalysed by acyl-CoA oxidase: BCA37_21235.
- 3-Oxo-OPC6-CoA <=> OPC4-CoA. OPC4-CoA + Acetyl-CoA <=> CoA + 3-Oxo-OPC6-CoA (R07895, EC 2.3.1.16). Catalysed by acetyl-CoA acyltransferase: BCA37_02875, BCA37_13805.
- OPC4-CoA <=> trans-2-Enoyl-OPC4-CoA. OPC4-CoA + FAD <=> trans-2-Enoyl-OPC4-CoA + FADH2 (R07896, EC 1.3.3.6). Catalysed by acyl-CoA oxidase: BCA37_21235.
- 3-Oxo-OPC4-CoA <=> (+)-7-Isojasmonic acid CoA. (+)-7-Isojasmonic acid CoA + Acetyl-CoA <=> CoA + 3-Oxo-OPC4-CoA (R07899, EC 2.3.1.16). Catalysed by acetyl-CoA acyltransferase: BCA37_02875, BCA37_13805.
- (2S)-Ethylmalonyl-CoA <=> (2R)-Ethylmalonyl-CoA (R09979, EC 5.1.99.1). Catalysed by methylmalonyl-CoA/ethylmalonyl-CoA epimerase: BCA37_23020.
- 2-Oxoglutarate <=> L-Glutamate. L-Glutamate + NADP+ + H2O <=> 2-Oxoglutarate + Ammonia + NADPH + H+ (R00248, EC 1.4.1.13). Catalysed by glutamate synthase (NADPH) small chain: gltD (BCA37_00485), gltD (BCA37_14900).
- GTP <=> Formamidopyrimidine nucleoside triphosphate. GTP + H2O <=> Formamidopyrimidine nucleoside triphosphate (R00428, EC 3.5.4.16). Catalysed by GTP cyclohydrolase IA: BCA37_02265.
- Formamidopyrimidine nucleoside triphosphate <=> 2,5-Diaminopyrimidine nucleoside triphosphate. Formamidopyrimidine nucleoside triphosphate + H2O <=> 2,5-Diaminopyrimidine nucleoside triphosphate + Formate (R05046, EC 3.5.4.16). Catalysed by GTP cyclohydrolase IA: BCA37_02265.
- 2,5-Diaminopyrimidine nucleoside triphosphate <=> 2,5-Diamino-6-(5'-triphosphoryl-3',4'-trihydroxy-2'-oxopentyl)-amino-4-oxopyrimidine (R05048, EC 3.5.4.16). Catalysed by GTP cyclohydrolase IA: BCA37_02265.
- 2,5-Diamino-6-(5'-triphosphoryl-3',4'-trihydroxy-2'-oxopentyl)-amino-4-oxopyrimidine <=> 7,8-Dihydroneopterin 3'-triphosphate. 7,8-Dihydroneopterin 3'-triphosphate + H2O <=> 2,5-Diamino-6-(5'-triphosphoryl-3',4'-trihydroxy-2'-oxopentyl)-amino-4-oxopyrimidine (R04639, EC 3.5.4.16). Catalysed by GTP cyclohydrolase IA: BCA37_02265.
- Dihydropteroate <=> Dihydrofolate. ATP + Dihydropteroate + L-Glutamate <=> ADP + Orthophosphate + Dihydrofolate (R02237, EC 6.3.2.12, 6.3.2.17). Catalysed by dihydrofolate synthase / folylpolyglutamate synthase: BCA37_21810.
- Cobyrinate <=> Cob(II)yrinate a,c diamide. Cobyrinate + 2 L-Glutamine + 2 ATP + 2 H2O <=> Cob(II)yrinate a,c diamide + 2 L-Glutamate + 2 ADP + 2 Orthophosphate (R05815, EC 6.3.5.11). Catalysed by cobyrinic acid a,c-diamide synthase: BCA37_12615.
- 5'-Phosphoribosyl-N-formylglycinamide <=> 2-(Formamido)-N1-(5'-phosphoribosyl)acetamidine. ATP + 5'-Phosphoribosyl-N-formylglycinamide + L-Glutamine + H2O <=> ADP + Orthophosphate + 2-(Formamido)-N1-(5'-phosphoribosyl)acetamidine + L-Glutamate (R04463, EC 6.3.5.3). Catalysed by phosphoribosylformylglycinamidine synthase subunit PurS: BCA37_03685.
- 1-(5'-Phosphoribosyl)-5-amino-4-(N-succinocarboxamide)-imidazole <=> 1-(5'-Phosphoribosyl)-5-amino-4-imidazolecarboxamide. 1-(5'-Phosphoribosyl)-5-amino-4-(N-succinocarboxamide)-imidazole <=> Fumarate + 1-(5'-Phosphoribosyl)-5-amino-4-imidazolecarboxamide (R04559, EC 4.3.2.2). Catalysed by adenylosuccinate lyase: BCA37_03620.
- Isopentenyl diphosphate <=> Dimethylallyl diphosphate (R01123, EC 5.3.3.2). Catalysed by isopentenyl-diphosphate Delta-isomerase: BCA37_12155.
- (R)-2,3-Dihydroxy-3-methylbutanoate <=> 3-Methyl-2-oxobutanoic acid. (R)-2,3-Dihydroxy-3-methylbutanoate <=> 3-Methyl-2-oxobutanoic acid + H2O (R04441, EC 4.2.1.9). Catalysed by dihydroxy-acid dehydratase: BCA37_24775.
- 3-Methyl-2-oxobutanoic acid <=> L-Valine. L-Valine + 2-Oxoglutarate <=> 3-Methyl-2-oxobutanoic acid + L-Glutamate (R01214, EC 2.6.1.42). Catalysed by branched-chain amino acid aminotransferase: BCA37_19625.
- (R)-2,3-Dihydroxy-3-methylpentanoate <=> (S)-3-Methyl-2-oxopentanoic acid. (R)-2,3-Dihydroxy-3-methylpentanoate <=> (S)-3-Methyl-2-oxopentanoic acid + H2O (R05070, EC 4.2.1.9). Catalysed by dihydroxy-acid dehydratase: BCA37_24775.
- (S)-3-Methyl-2-oxopentanoic acid <=> L-Isoleucine. L-Isoleucine + 2-Oxoglutarate <=> (S)-3-Methyl-2-oxopentanoic acid + L-Glutamate (R02199, EC 2.6.1.42). Catalysed by branched-chain amino acid aminotransferase: BCA37_19625.
- D-Fructose 6-phosphate <=> D-Fructose 1,6-bisphosphate. ATP + D-Fructose 6-phosphate <=> ADP + D-Fructose 1,6-bisphosphate (R00756, EC 2.7.1.11). Catalysed by ATP-dependent phosphofructokinase / diphosphate-dependent phosphofructokinase: BCA37_11750.
- Dolichyl phosphate D-mannose + [Protein]-L-serine <=> (Man)1 (Ser/Thr)1. Dolichyl phosphate D-mannose + [Protein]-L-serine <=> Dolichyl phosphate + G13027 (R07620, EC 2.4.1.109). Catalysed by dolichyl-phosphate-mannose-protein mannosyltransferase: BCA37_05855.
- 5-Aminopentanoate <=> 5-Oxopentanoate. 5-Aminopentanoate + 2-Oxoglutarate <=> 5-Oxopentanoate + L-Glutamate (R02274, EC 2.6.1.48). Catalysed by 4-aminobutyrate aminotransferase / (S)-3-amino-2-methylpropionate transaminase / 5-aminovalerate transaminase: BCA37_13625.
- (1R,6R)-6-Hydroxy-2-succinylcyclohexa-2,4-diene-1-carboxylate <=> 2-Succinylbenzoate. 2-Succinylbenzoate + H2O <=> (1R,6R)-6-Hydroxy-2-succinylcyclohexa-2,4-diene-1-carboxylate (R04031, EC 4.2.1.113). Catalysed by o-succinylbenzoate synthase: BCA37_06900.
- 2-Succinylbenzoyl-CoA <=> 1,4-Dihydroxy-2-naphthoyl-CoA. 2-Succinylbenzoyl-CoA <=> 1,4-Dihydroxy-2-naphthoyl-CoA + H2O (R07263, EC 4.1.3.36). Catalysed by naphthoate synthase: BCA37_06860.
- 1,4-Dihydroxy-2-naphthoyl-CoA <=> 1,4-Dihydroxy-2-naphthoate. 1,4-Dihydroxy-2-naphthoyl-CoA + H2O <=> 1,4-Dihydroxy-2-naphthoate + CoA (R07262, EC 3.1.2.28). Catalysed by 1,4-dihydroxy-2-naphthoyl-CoA hydrolase: BCA37_16330.
- Hydrogenobyrinate <=> Hydrogenobyrinate a,c diamide. Hydrogenobyrinate + 2 L-Glutamine + 2 ATP + 2 H2O <=> Hydrogenobyrinate a,c diamide + 2 Orthophosphate + 2 L-Glutamate + 2 ADP (R05224, EC 6.3.5.9). Catalysed by cobyrinic acid a,c-diamide synthase: BCA37_12615.
- L-Histidinol phosphate <=> L-Histidinol. L-Histidinol phosphate + H2O <=> L-Histidinol + Orthophosphate (R03013, EC 3.1.3.15). Catalysed by histidinol-phosphatase (PHP family): BCA37_28965.
- D-Glycerate <=> 2-Phospho-D-glycerate. D-Glycerate + ATP <=> 2-Phospho-D-glycerate + ADP (R08572, EC 2.7.1.165). Catalysed by glycerate 2-kinase: BCA37_22535.
- Glycolate + Oxygen <=> Glyoxylate + Hydrogen peroxide (R00475, EC 1.1.3.15). Catalysed by glycolate dehydrogenase FAD-linked subunit: BCA37_23790, BCA37_29430.
- Glycine <=> Ammonia. Glycine + Tetrahydrofolate + NAD+ <=> 5,10-Methylenetetrahydrofolate + Ammonia + CO2 + NADH + H+ (R01221, EC 1.4.1.27). Catalysed by dihydrolipoyl dehydrogenase: BCA37_06275.
- 3-Ketoglutaryl-[acp] methyl ester <=> 3-Hydroxyglutaryl-[acp] methyl ester. 3-Ketoglutaryl-[acp] methyl ester + NADPH + H+ <=> 3-Hydroxyglutaryl-[acp] methyl ester + NADP+ (R10116, EC 1.1.1.100). Catalysed by 3-oxoacyl-[acyl-carrier protein] reductase: BCA37_02725.
- 3-Ketopimeloyl-[acp] methyl ester <=> 3-Hydroxypimeloyl-[acp] methyl ester. 3-Ketopimeloyl-[acp] methyl ester + NADPH + H+ <=> 3-Hydroxypimeloyl-[acp] methyl ester + NADP+ (R10120, EC 1.1.1.100). Catalysed by 3-oxoacyl-[acyl-carrier protein] reductase: BCA37_02725.
- 1-Deoxy-D-xylulose 5-phosphate + Iminoglycine + Thiocarboxy-[sulfur-carrier protein] <=> 2-[(2R,5Z)-2-Carboxy-4-methylthiazol-5(2H)-ylidene]ethyl phosphate. 1-Deoxy-D-xylulose 5-phosphate + Iminoglycine + Thiocarboxy-[sulfur-carrier protein] <=> 2-[(2R,5Z)-2-Carboxy-4-methylthiazol-5(2H)-ylidene]ethyl phosphate + Sulfur-carrier protein + 2 H2O (R10247, EC 2.8.1.10). Catalysed by thiazole synthase: thiG (BCA37_25885).
- 4-Phospho-L-aspartate <=> L-Aspartate 4-semialdehyde. L-Aspartate 4-semialdehyde + Orthophosphate + NADP+ <=> 4-Phospho-L-aspartate + NADPH + H+ (R02291, EC 1.2.1.11). Catalysed by aspartate-semialdehyde dehydrogenase: BCA37_01505.
- LL-2,6-Diaminoheptanedioate <=> meso-2,6-Diaminoheptanedioate (R02735, EC 5.1.1.7). Catalysed by diaminopimelate epimerase: BCA37_13070.
- D-Xylulose <=> D-Xylulose 5-phosphate. ATP + D-Xylulose <=> ADP + D-Xylulose 5-phosphate (R01639, EC 2.7.1.17). Catalysed by xylulokinase: BCA37_16055.
- L-Homoserine <=> O-Succinyl-L-homoserine. Succinyl-CoA + L-Homoserine <=> CoA + O-Succinyl-L-homoserine (R01777, EC 2.3.1.46). Catalysed by homoserine O-acetyltransferase/O-succinyltransferase: BCA37_08740.
- L-Cystathionine <=> L-Homocysteine. L-Cystathionine + H2O <=> L-Homocysteine + Ammonia + Pyruvate (R01286, EC 4.4.1.13). Catalysed by cysteine-S-conjugate beta-lyase: BCA37_28345.
- L-Homocysteine <=> L-Methionine. 5-Methyltetrahydrofolate + L-Homocysteine <=> Tetrahydrofolate + L-Methionine (R00946, EC 2.1.1.13). Catalysed by 5-methyltetrahydrofolate--homocysteine methyltransferase: BCA37_19000.
- 4-Methylbenzyl alcohol <=> p-Tolualdehyde. 4-Methylbenzyl alcohol + NAD+ <=> p-Tolualdehyde + NADH + H+ (R05282, EC 1.1.1.90). Catalysed by aryl-alcohol dehydrogenase: BCA37_11105, BCA37_17755.
- 2-Methylbenzyl alcohol <=> 2-Methylbenzaldehyde. 2-Methylbenzyl alcohol + NAD+ <=> 2-Methylbenzaldehyde + NADH + H+ (R05348, EC 1.1.1.90). Catalysed by aryl-alcohol dehydrogenase: BCA37_11105, BCA37_17755.
- 3-Methylbenzyl alcohol <=> 3-Methylbenzaldehyde. 3-Methylbenzyl alcohol + NAD+ <=> 3-Methylbenzaldehyde + NADH + H+ (R05347, EC 1.1.1.90). Catalysed by aryl-alcohol dehydrogenase: BCA37_11105, BCA37_17755.
- Phenylacetic acid <=> Phenylacetyl-CoA. ATP + Phenylacetic acid + CoA <=> AMP + Diphosphate + Phenylacetyl-CoA (R02539, EC 6.2.1.30). Catalysed by phenylacetate-CoA ligase: BCA37_30195.
- Phenylacetyl-CoA <=> 2-(1,2-Epoxy-1,2-dihydrophenyl)acetyl-CoA. Phenylacetyl-CoA + Oxygen + NADPH + H+ <=> 2-(1,2-Epoxy-1,2-dihydrophenyl)acetyl-CoA + H2O + NADP+ (R09838, EC 1.14.13.149). Catalysed by ring-1,2-phenylacetyl-CoA epoxidase subunit PaaB: BCA37_30220.
- 5-Carboxy-2-pentenoyl-CoA <=> (3S)-3-Hydroxyadipyl-CoA. 5-Carboxy-2-pentenoyl-CoA + H2O <=> (3S)-3-Hydroxyadipyl-CoA (R06942, EC 4.2.1.17). Catalysed by enoyl-CoA hydratase: BCA37_11535, BCA37_14425, BCA37_22360, BCA37_25020; 3-hydroxyacyl-CoA dehydrogenase / enoyl-CoA hydratase / 3-hydroxybutyryl-CoA epimerase: BCA37_04345.
- (3S)-3-Hydroxyadipyl-CoA <=> 3-Oxoadipyl-CoA. (3S)-3-Hydroxyadipyl-CoA + NAD+ <=> 3-Oxoadipyl-CoA + NADH + H+ (R06941, EC 1.1.1.35). Catalysed by 3-hydroxyacyl-CoA dehydrogenase / enoyl-CoA hydratase / 3-hydroxybutyryl-CoA epimerase: BCA37_04345.
- 3-Oxoadipyl-CoA <=> Succinyl-CoA. Succinyl-CoA + Acetyl-CoA <=> CoA + 3-Oxoadipyl-CoA (R00829, EC 2.3.1.16). Catalysed by acetyl-CoA acyltransferase: BCA37_02875, BCA37_13805.
- Quinolinate <=> Nicotinate D-ribonucleotide. Nicotinate D-ribonucleotide + Diphosphate + CO2 <=> Quinolinate + 5-Phospho-alpha-D-ribose 1-diphosphate (R03348, EC 2.4.2.19). Catalysed by nicotinate-nucleotide pyrophosphorylase (carboxylating): BCA37_14780.
- 2-C-Methyl-D-erythritol 4-phosphate <=> 4-(Cytidine 5'-diphospho)-2-C-methyl-D-erythritol. 2-C-Methyl-D-erythritol 4-phosphate + CTP <=> 4-(Cytidine 5'-diphospho)-2-C-methyl-D-erythritol + Diphosphate (R05633, EC 2.7.7.60). Catalysed by 2-C-methyl-D-erythritol 4-phosphate cytidylyltransferase: BCA37_02415.
- Pyruvate <=> L-Alanine. L-Alanine + 2-Oxoglutarate <=> Pyruvate + L-Glutamate (R00258, EC 2.6.1.2). Catalysed by alanine-synthesizing transaminase: BCA37_26615.
